AGORA2 Salmonella enterica subsp enterica serovar Agona str 29 O 08: Pyrimidine synthesis
Organism: Salmonella enterica subsp enterica serovar Agona str 29 O 08
23 reactions and 21 genes.

1. Carbamoyl-Phosphate Synthase (Glutamine-Hydrolysing) (CBPS), EC 6.3.5.5
   2 ATP + L-glutamine + H2O + Bicarbonate → 2 ADP + Carbamoyl phosphate + L-glutamate + 2 H+ + phosphate  (cytosol)
   Genes: 1265640.3.4494_4.peg or 1265640.3.74_1.peg

2. aspartate carbamoyltransferase (ASPCT), EC 2.1.3.2
   L-aspartate + Carbamoyl phosphate → N-Carbamoyl-L-aspartate + H+ + phosphate  (cytosol)
   Genes: 1265640.3.635_5.peg

3. Dihydroorotase (DHORTS), EC 3.5.2.3
   (S)-dihydroorotate + H2O ⇌ N-Carbamoyl-L-aspartate + H+  (cytosol)
   Genes: 1265640.3.280_6.peg

4. CTP Synthase (Glutamine) (CTPS2), EC 6.3.4.2
   ATP + L-glutamine + H2O + UTP → ADP + CTP + L-glutamate + 2 H+ + phosphate  (cytosol)
   Genes: 1265640.3.3048_19.peg

5. dihydoorotic acid dehydrogenase (quinone8) (DHORD2), EC 1.3.5.2
   (S)-dihydroorotate + Ubiquinone-8 → Orotate + Ubiquinol-8  (cytosol)
   Genes: 1265640.3.1784_12.peg

6. Orotidine-5-phosphate pyrophosphate phosphoribosyltransferase (OROTPT), EC 2.4.2.10
   Orotate + 5-Phospho-alpha-D-ribose 1-diphosphate → Orotidine 5-phosphate + Diphosphate  (cytosol)
   Genes: 1265640.3.4396_13.peg

7. Orotidine-5-Phosphate Decarboxylase (OMPDC), EC 4.1.1.23
   H+ + Orotidine 5-phosphate → CO2 + UMP  (cytosol)
   Genes: 1265640.3.2479_14.peg

8. dihydroorotic acid (menaquinone-8) (DHORD5), EC 1.3.5.2
   (S)-dihydroorotate + Menaquinone 8 → Menaquinol 8 + Orotate  (cytosol)
   Genes: 1265640.3.1784_12.peg

9. Uridine Kinase (ATP:Uridine) (URIK1), EC 2.7.1.213, 2.7.1.48
   ATP + Uridine → ADP + H+ + UMP  (cytosol)
   Genes: SA29_RS23545 or WP_000132082.1 or (SA29_RS20700 or WP_000806795.1)

10. cytidine kinase (dCTP:Cytidine) (URIK10), EC 2.7.1.48
   Cytidine + dCTP → CMP + dCDP + H+  (cytosol)
   Genes: SA29_RS23545 or (WP_000806795.1 or SA29_RS20700)

11. cytidine kinase (dUTP:Cytidine) (URIK11), EC 2.7.1.48
   Cytidine + dUTP → CMP + dUDP + H+  (cytosol)
   Genes: SA29_RS23545 or (SA29_RS20700 or WP_000806795.1)

12. cytidine kinase (dATP:Cytidine) (URIK12), EC 2.7.1.48
   Cytidine + dATP → CMP + dADP + H+  (cytosol)
   Genes: SA29_RS23545 or (WP_000806795.1 or SA29_RS20700)

13. cytidine kinase (dGTP:Cytidine) (URIK13), EC 2.7.1.48
   Cytidine + dGTP → CMP + dGDP + H+  (cytosol)
   Genes: SA29_RS23545 or (WP_000806795.1 or SA29_RS20700)

14. cytidine kinase (dTTP:Cytidine) (URIK14), EC 2.7.1.48
   Cytidine + dTTP → CMP + dTDP + H+  (cytosol)
   Genes: SA29_RS23545 or (WP_000806795.1 or SA29_RS20700)

15. uridine kinase (GTP:Uridine) (URIK2), EC 2.7.1.48
   GTP + Uridine → GDP + H+ + UMP  (cytosol)
   Genes: SA29_RS23545 or WP_000132082.1 or (SA29_RS20700 or WP_000806795.1)

16. uridine kinase (ITP:Uridine) (URIK3), EC 2.7.1.48
   ITP(3-) + Uridine → H+ + IDP(3-) + UMP  (cytosol)
   Genes: SA29_RS23545 or WP_000132082.1 or (SA29_RS20700 or WP_000806795.1)

17. uridine kinase (UTP:Uridine) (URIK4), EC 2.7.1.48
   Uridine + UTP → H+ + UDP + UMP  (cytosol)
   Genes: SA29_RS23545 or (SA29_RS20700 or WP_000806795.1)

18. uridine kinase (dCTP:Uridine) (URIK5), EC 2.7.1.48
   dCTP + Uridine → dCDP + H+ + UMP  (cytosol)
   Genes: SA29_RS23545 or (SA29_RS20700 or WP_000806795.1)

19. uridine kinase (dUTP:Uridine) (URIK6), EC 2.7.1.48
   dUTP + Uridine → dUDP + H+ + UMP  (cytosol)
   Genes: SA29_RS23545 or (SA29_RS20700 or WP_000806795.1)

20. uridine kinase (dATP:Uridine) (URIK7), EC 2.7.1.48
   dATP + Uridine → dADP + H+ + UMP  (cytosol)
   Genes: SA29_RS23545 or (WP_000806795.1 or SA29_RS20700)

21. uridine kinase (dGTP:Uridine) (URIK8), EC 2.7.1.48
   dGTP + Uridine → dGDP + H+ + UMP  (cytosol)
   Genes: SA29_RS23545 or (WP_000806795.1 or SA29_RS20700)

22. uridine kinase (dTTP:Uridine) (URIK9), EC 2.7.1.48
   dTTP + Uridine → dTDP + H+ + UMP  (cytosol)
   Genes: SA29_RS23545 or (SA29_RS20700 or WP_000806795.1)

23. yUMP synthetase (YUMPS), EC 4.2.1.70
   alpha-D-Ribose 5-phosphate + uracil ⇌ H2O + Pseudouridine 5-phosphate  (cytosol)
   Genes: (SA29_RS12270 and SA29_RS26490) or (SA29_RS08780 and (SA29_RS16285 or WP_000079130.1) and SA29_RS24250 and SA29_RS18140 and SA29_RS08530 and SA29_RS24800)